A KEGG organism pathway
Organism: Klebsiella pneumoniae subsp. pneumoniae KPNIH10 (Prokaryotes > Bacteria > Enterobacteria > Klebsiella)
The steps and any description are KEGG's general ones. This genome's genes are matched to them by orthology.

Reaction sequence 1:
Step 1: Ascorbate => L-Ascorbate 6-phosphate. Protein N(pi)-phospho-L-histidine + Ascorbate <=> Protein histidine + L-Ascorbate 6-phosphate (R07671, EC 2.7.1.194). Catalysed by ascorbate PTS system EIIA or EIIAB component: KPNIH10_00260, KPNIH10_02250, KPNIH10_05475, cmtB (KPNIH10_13385); ascorbate PTS system EIIB component: KPNIH10_00240, KPNIH10_02245, KPNIH10_05470, KPNIH10_13380; ascorbate PTS system EIIC component: KPNIH10_00245, KPNIH10_02240, KPNIH10_05465, KPNIH10_13375.
Step 2: L-Ascorbate 6-phosphate => 3-Dehydro-L-gulonate 6-phosphate. L-Ascorbate 6-phosphate + H2O <=> 3-Dehydro-L-gulonate 6-phosphate (R07677, EC 3.1.1.-). Catalysed by L-ascorbate 6-phosphate lactonase: KPNIH10_02230.
Step 3: 3-Dehydro-L-gulonate 6-phosphate => L-Xylulose 5-phosphate. 3-Dehydro-L-gulonate 6-phosphate + H+ <=> L-Xylulose 5-phosphate + CO2 (R07125, EC 4.1.1.85). Catalysed by 3-dehydro-L-gulonate-6-phosphate decarboxylase: ulaD (KPNIH10_02255).
Step 4: L-Xylulose 5-phosphate => L-Ribulose 5-phosphate. L-Ribulose 5-phosphate <=> L-Xylulose 5-phosphate (R03244, EC 5.1.3.22). Catalysed by L-ribulose-5-phosphate 3-epimerase: KPNIH10_02260.
Step 5: L-Ribulose 5-phosphate <=> D-Xylulose 5-phosphate (R05850, EC 5.1.3.4). Catalysed by L-ribulose-5-phosphate 4-epimerase: araD (KPNIH10_02265), araD (KPNIH10_03925).

Reaction sequence 2:
Step 1: UDP-glucose => UDP-glucuronate. UDP-glucose + H2O + 2 NAD+ <=> UDP-glucuronate + 2 NADH + 2 H+ (R00286, EC 1.1.1.22). Catalysed by UDPglucose 6-dehydrogenase: KPNIH10_17390.
Step 2: UDP-glucuronate <=> UDP-D-galacturonate (R01385, EC 5.1.3.6). Catalysed by UDP-glucuronate 4-epimerase: KPNIH10_17365, KPNIH10_17385.

Further reactions:
* D-Glucarate <=> 5-Dehydro-4-deoxy-D-glucarate. D-Glucarate <=> 5-Dehydro-4-deoxy-D-glucarate + H2O (R02752, EC 4.2.1.40). Catalysed by glucarate dehydratase: gudD (KPNIH10_20945).
* 5-Dehydro-4-deoxy-D-glucarate <=> 2-Hydroxy-3-oxopropanoate + Pyruvate. 5-Dehydro-4-deoxy-D-glucarate <=> Pyruvate + 2-Hydroxy-3-oxopropanoate (R02754, EC 4.1.2.20). Catalysed by 2-dehydro-3-deoxyglucarate aldolase: KPNIH10_23270.
* 2-Hydroxy-3-oxopropanoate + Pyruvate <=> 2-Dehydro-3-deoxy-D-glucarate (R03277, EC 4.1.2.20). Catalysed by 2-dehydro-3-deoxyglucarate aldolase: KPNIH10_23270.
* D-Glucarate <=> 2-Dehydro-3-deoxy-D-glucarate. D-Glucarate <=> 2-Dehydro-3-deoxy-D-glucarate + H2O (R08056, EC 4.2.1.40). Catalysed by glucarate dehydratase: gudD.
* L-Galactonate => D-Tagaturonate. L-Galactonate + NAD+ <=> D-Tagaturonate + NADH + H+ (R12146, EC 1.1.1.414). Catalysed by L-galactonate 5-dehydrogenase: KPNIH10_03330.
* D-Galactarate <=> 5-Dehydro-4-deoxy-D-glucarate. D-Galactarate <=> 5-Dehydro-4-deoxy-D-glucarate + H2O (R05608, EC 4.2.1.42). Catalysed by galactarate dehydratase: garD (KPNIH10_23285).
* 3-Dehydro-L-gulonate => 3-Dehydro-L-gulonate 6-phosphate. 3-Dehydro-L-gulonate + ATP <=> 3-Dehydro-L-gulonate 6-phosphate + ADP (R07127, EC 2.7.1.53). Catalysed by L-xylulokinase: KPNIH10_04980.

Name of this pathway: Ascorbate and aldarate metabolism - Klebsiella pneumoniae subsp. pneumoniae KPNIH10
KEGG pathway kpc00053
Class: Metabolism > Carbohydrate metabolism

Modules complete in this genome:
* Ascorbate degradation, ascorbate => D-xylulose-5P (M00550)
* UDP-GlcA/GalA biosynthesis, UDP-Glc => UDP-GlcA => UDP-GalA (M00999)
